Riboflavin metabolism in an organism or community that the file does not name
Subsystem of SRR9220588.asm1 (Gibbons-Lab/2021_microbiome_course_data), a genome-scale metabolic model of an organism or community that the file does not name. It holds 3 reactions and 7 genes.
The model file names no subsystems; reactions are grouped by the subsystem or pathway that their identifiers have in BiGG, VMH, KEGG or MetaCyc, so a group may be only a fragment of its pathway.

reaction | equation | compartment | EC | gene rule | PMID
Acid phosphatase (FMN) | FMN C17H19N4O9P + H2O => Phosphate + Riboflavin C17H20N4O6 | cytosol | 3.1.3.102, 3.1.3.2 | k141_217_15 or k141_275_100 or k141_45_90 or k141_78_46 | -
GTP cyclohydrolase II | GTP + 3 H2O => 2 5 Diamino 6 hydroxy 4 5 phosphoribosylamino pyrimidine + Formate + 2 H+ + Diphosphate | cytosol | - | k141_261_23 or k141_43_32 | -
Diaminohydroxyphosphoribosylaminopyrimidine deaminase | 2 5 Diamino 6 hydroxy 4 5 phosphoribosylamino pyrimidine + H2O + H+ => 5-Amino-6-(5'-phosphoribosylamino)uracil + Ammonium | cytosol | - | k141_12_33 | -